Oxidative Phosphorylation in Saccharomyces cerevisiae S288C
Subsystem of Results_151006_Anaerobic_0.25_iMM904_NADcorrected_1127_FTHFLm_Rintala_Anaerobic (tlawrence3/Tasmanian-Devil), a genome-scale metabolic model of Saccharomyces cerevisiae S288C. It holds 9 reactions and 56 genes.
The model file names no subsystems; reactions are grouped by the subsystem or pathway that their identifiers have in BiGG, VMH, KEGG or MetaCyc, so a group may be only a fragment of its pathway.

1. ATP synthase  mitochondrial (R_ATPS3m), EC 3.6.3.14
   ADP [mitochondrion] + 3 H [cytosol] + Phosphate [mitochondrion] => ATP [mitochondrion] + H2O [mitochondrion] + 2 H [mitochondrion]
   Genes: (ATP8 [Q0080] and ATP6 [Q0085] and OLI1 [Q0130] and ATP1 [YBL099W] and ATP3 [YBR039W] and ATP16 [YDL004W] and INH1 [YDL181W] and ATP5 [YDR298C] and ATP17 [YDR377W] and ATP2 [YJR121W] and ATP7 [YKL016C] and ATP14 [YLR295C] and ATP18 [YML081C-A] and ATP4 [YPL078C] and ATP15 [YPL271W]) or (ATP8 [Q0080] and ATP6 [Q0085] and OLI1 [Q0130] and ATP1 [YBL099W] and ATP3 [YBR039W] and ATP16 [YDL004W] and INH1 [YDL181W] and ATP5 [YDR298C] and TIM11 [YDR322C-A] and ATP17 [YDR377W] and ATP2 [YJR121W] and ATP7 [YKL016C] and ATP14 [YLR295C] and ATP18 [YML081C-A] and ATP19 [YOL077W-A] and ATP4 [YPL078C] and ATP15 [YPL271W] and ATP20 [YPR020W])

2. Formate  dehydrogenase  cytosolicmitochondrial (R_FDNG), EC 1.2.2.1
   Formate [cytosol] + H [cytosol] + Ubiquinone_6 [mitochondrion] => CO2 [cytosol] + Ubiquinol_6 [mitochondrion]

3. Fumarate reductase (R_FRDm), EC 1.3.5.1
   FADH2 + Fumarate => FAD + Succinate  (mitochondrion)
   Genes: OSM1 [YJR051W]

4. NADH dehydrogenase  mitochondrial (R_NADH2_u6m), EC 1.6.99.3
   H + Nicotinamide adenine dinucleotide reduced + Ubiquinone_6 => NAD+ + Ubiquinol_6  (mitochondrion)
   Genes: NDI1 [YML120C] or ACP1 [YKL192C]

5. Inorganic diphosphatase (R_PPAm), EC 3.6.1.1
   H2O + Diphosphate => H + 2 Phosphate  (mitochondrion)
   Genes: PPA2 [YMR267W]

6. Succinate dehydrogenase  ubiquinone 6   mitochondrial (R_SUCD3_u6m), EC 1.3.5.1
   FADH2 + Ubiquinone_6 <=> FAD + Ubiquinol_6  (mitochondrion)
   Genes: (SDH4 [YDR178W] and SDH3 [YKL141W] and SDH1 [YKL148C] and SDH2 [YLL041C]) or (SDH3 [YKL141W] and SDH1 [YKL148C] and SDH2 [YLL041C] and SHH4 [YLR164W]) or (SDH4 [YDR178W] and SDH1 [YKL148C] and SDH2 [YLL041C] and SHH3 [YMR118C]) or (SDH4 [YDR178W] and SDH9 [YJL045W] and SDH3 [YKL141W] and SDH2 [YLL041C])

7. Thioredoxin reductase (NADPH) (R_TRDR), EC 1.6.4.5, 1.8.1.9
   H + Nicotinamide adenine dinucleotide phosphate reduced + Oxidized_thioredoxin => NADP+ + Reduced_thioredoxin  (cytosol)
   Genes: (TRR1 [YDR353W] and TRR1 [YDR353W]) or TRX1 [YLR043C] or (TRR1 [YDR353W] and TRX2 [YGR209C])

8. Cytochrome c oxidase  mitochondrial (R_CYOOm)
   4 Ferrocytochrome_c [mitochondrion] + 6 H [mitochondrion] + O2 [mitochondrion] => 4 Ferricytochrome_c [mitochondrion] + 2 H2O [mitochondrion] + 6 H [cytosol]
   Genes: ((COX1 [Q0045] and COX2 [Q0250] and COX3 [Q0275] and COX9 [YDL067C] and COX4 [YGL187C] and COX13 [YGL191W] and COX6 [YHR051W] and COX12 [YLR038C] and COX8 [YLR395C] and COX7 [YMR256C] and COX5A [YNL052W]) and CYC7 [YEL039C]) or ((COX1 [Q0045] and COX2 [Q0250] and COX3 [Q0275] and COX9 [YDL067C] and COX4 [YGL187C] and COX13 [YGL191W] and COX6 [YHR051W] and COX12 [YLR038C] and COX8 [YLR395C] and COX7 [YMR256C] and COX5A [YNL052W]) and CYC1 [YJR048W]) or ((COX1 [Q0045] and COX2 [Q0250] and COX3 [Q0275] and COX9 [YDL067C] and COX4 [YGL187C] and COX13 [YGL191W] and COX6 [YHR051W] and COX5B [YIL111W] and COX12 [YLR038C] and COX8 [YLR395C] and COX7 [YMR256C]) and CYC1 [YJR048W]) or ((COX1 [Q0045] and COX2 [Q0250] and COX3 [Q0275] and COX9 [YDL067C] and COX4 [YGL187C] and COX13 [YGL191W] and COX6 [YHR051W] and COX5B [YIL111W] and COX12 [YLR038C] and COX8 [YLR395C] and COX7 [YMR256C]) and CYC7 [YEL039C])

9. Ubiquinol 6 cytochrome c reductase (R_CYOR_u6m)
   2 Ferricytochrome_c [mitochondrion] + 1.5 H [mitochondrion] + Ubiquinol_6 [mitochondrion] => 2 Ferrocytochrome_c [mitochondrion] + 1.5 H [cytosol] + Ubiquinone_6 [mitochondrion]
   Genes: ((COB [Q0105] and COR1 [YBL045C] and QCR7 [YDR529C] and RIP1 [YEL024W] and QCR6 [YFR033C] and QCR9 [YGR183C] and QCR10 [YHR001W-A] and QCR8 [YJL166W] and CYT1 [YOR065W] and QCR2 [YPR191W]) and CYC7 [YEL039C]) or ((COB [Q0105] and COR1 [YBL045C] and QCR7 [YDR529C] and RIP1 [YEL024W] and QCR6 [YFR033C] and QCR9 [YGR183C] and QCR10 [YHR001W-A] and QCR8 [YJL166W] and CYT1 [YOR065W] and QCR2 [YPR191W]) and CYC1 [YJR048W])